One subsystem of KBase model GCF_001558935.1, a genome-scale metabolic model of Citrobacter amalonaticus: 11 reactions and 12 genes.
The model file names no subsystems; reactions are grouped by the subsystem or pathway that their identifiers have in BiGG, VMH, KEGG or MetaCyc, so a group may be only a fragment of its pathway.

1. (S)-malate:NAD+ oxidoreductase, EC 1.1.1.299, 1.1.1.37
   NAD + L-Malate <-> NADH + Oxaloacetate + H+  (cytosol)
   Genes: AL524_RS00445
   KEGG R00342

2. acetyl-CoA:oxaloacetate C-acetyltransferase (thioester-hydrolysing), EC 2.3.3.1, 2.3.3.16, 2.3.3.3
   H2O + Acetyl-CoA + Oxaloacetate -> CoA + H+ + Citrate  (cytosol)
   Genes: AL524_RS19320
   KEGG R00351

3. citrate hydro-lyase (cis-aconitate-forming), EC 4.2.1.3, 4.2.1.4
   Citrate <-> H2O + cis-Aconitate  (cytosol)
   Genes: AL524_RS22070 or AL524_RS14350
   KEGG R01325

4. isocitrate hydro-lyase (cis-aconitate-forming), EC 4.2.1.3
   Isocitrate <-> H2O + cis-Aconitate  (cytosol)
   Genes: AL524_RS22070 or AL524_RS14350
   KEGG R01900

5. Succinate:CoA ligase (ADP-forming), EC 6.2.1.5
   ATP + CoA + Succinate <-> ADP + Phosphate + Succinyl-CoA  (cytosol)
   Genes: AL524_RS19280 and AL524_RS19275
   KEGG R00405

6. succinyl-CoA:enzyme N6-(dihydrolipoyl)lysine S-succinyltransferase, EC 2.3.1.61
   Succinyl-CoA + Dihydrolipoamide <-> CoA + S-Succinyldihydrolipoamide  (cytosol)
   Genes: AL524_RS19285
   KEGG R02570

7. 3-Carboxy-1-hydroxypropyl-ThPP:lipoamde, EC 1.2.4.2
   Lipoamide + 3-Carboxy-1-hydroxypropyl-ThPP <-> TPP + S-Succinyldihydrolipoamide  (cytosol)
   Genes: AL524_RS19290
   KEGG R03316

8. 2-Oxoglutarate:Thiamin diphosphate 2-oxidoreductase(decarboxylating, EC 1.2.4.2
   2-Oxoglutarate + TPP + H+ -> CO2 + 3-Carboxy-1-hydroxypropyl-ThPP  (cytosol)
   Genes: AL524_RS19290
   KEGG R00621

9. (S)-malate hydro-lyase (fumarate-forming), EC 4.2.1.2
   L-Malate <-> H2O + Fumarate  (cytosol)
   Genes: AL524_RS15825 or AL524_RS19210 or AL524_RS05525
   KEGG R01082

10. Isocitrate:NADP+ oxidoreductase (decarboxylating), EC 1.1.1.42
   NADP + Isocitrate <-> NADPH + H+ + Oxalosuccinate  (cytosol)
   Genes: AL524_RS16790
   KEGG R01899

11. oxalosuccinate carboxy-lyase (2-oxoglutarate-forming), EC 1.1.1.42, 4.1.1.-
   H+ + Oxalosuccinate -> CO2 + 2-Oxoglutarate  (cytosol)
   Genes: AL524_RS16790
   KEGG R00268

Genes: AL524_RS16790, AL524_RS19290, AL524_RS19285, AL524_RS00445, AL524_RS19280, AL524_RS19275, AL524_RS15825, AL524_RS19210, AL524_RS05525, AL524_RS22070, AL524_RS14350, AL524_RS19320

Subsystem: Citrate cycle (TCA cycle)